# Biosynthesis of secondary metabolites - Nanorana parkeri (Xizang Plateau frog) (part 2 of 3)
KEGG pathway npr01110
Organism: Nanorana parkeri (Xizang Plateau frog) (Eukaryotes > Animals > Amphibians > Anura)
Derived from the reference map by orthology, which does not show that the pathway is active here.

Further reactions
- Pyruvate <=> Acetyl-CoA. Pyruvate + CoA + NAD+ <=> Acetyl-CoA + CO2 + NADH + H+ (R00209, EC 1.2.1.104). Catalysed by pyruvate dehydrogenase E1 component subunit alpha: PDHA1 (108785714); pyruvate dehydrogenase E1 component subunit beta: PDHB (108791866); dihydrolipoyl dehydrogenase: 108803439; pyruvate dehydrogenase E2 component (dihydrolipoyllysine-residue acetyltransferase): DLAT (108795002).
- Oxaloacetate <=> Phosphoenolpyruvate. GTP + Oxaloacetate <=> GDP + Phosphoenolpyruvate + CO2 (R00431, EC 4.1.1.32). Catalysed by phosphoenolpyruvate carboxykinase (GTP): PCK1 (108790434), PCK2 (108797958).
- Oxaloacetate <=> Phosphoenolpyruvate. ITP + Oxaloacetate <=> IDP + Phosphoenolpyruvate + CO2 (R00726, EC 4.1.1.32). Catalysed by phosphoenolpyruvate carboxykinase (GTP): PCK1, PCK2.
- Sinapyl alcohol <=> Syringyl lignin (R03919, EC 1.11.1.7). Catalysed by peroxiredoxin 6: PRDX6 (108786582).
- 3,4-Dihydroxy-L-phenylalanine <=> Dopamine. 3,4-Dihydroxy-L-phenylalanine <=> Dopamine + CO2 (R02080, EC 4.1.1.28). Catalysed by aromatic-L-amino-acid/L-tryptophan decarboxylase: DDC.
- Dopamine <=> 3,4-Dihydroxyphenylacetaldehyde. Dopamine + H2O + Oxygen <=> 3,4-Dihydroxyphenylacetaldehyde + Ammonia + Hydrogen peroxide (R04300, EC 1.4.3.21, 1.4.3.4). Catalysed by monoamine oxidase: 108794708, 108800634; primary-amine oxidase: 108793520.
- L-Tyrosine <=> 3-(4-Hydroxyphenyl)pyruvate. L-Tyrosine + H2O + Oxygen <=> 3-(4-Hydroxyphenyl)pyruvate + Ammonia + Hydrogen peroxide (R00729, EC 1.4.3.2). Catalysed by L-amino-acid oxidase: 108791768, 108791770, 108791771.
- L-Tyrosine <=> 3-(4-Hydroxyphenyl)pyruvate. L-Tyrosine + 2-Oxoglutarate <=> 3-(4-Hydroxyphenyl)pyruvate + L-Glutamate (R00734, EC 2.6.1.1, 2.6.1.5). Catalysed by tyrosine aminotransferase: TAT; aspartate aminotransferase, cytoplasmic: GOT1, 108802063.
- L-Tyrosine <=> Tyramine. L-Tyrosine <=> Tyramine + CO2 (R00736, EC 4.1.1.28). Catalysed by aromatic-L-amino-acid/L-tryptophan decarboxylase: DDC.
- L-Tyrosine <=> 3,4-Dihydroxy-L-phenylalanine. L-Tyrosine + Tetrahydrobiopterin + Oxygen <=> 3,4-Dihydroxy-L-phenylalanine + 4a-Hydroxytetrahydrobiopterin (R07212, EC 1.14.16.2). Catalysed by tyrosine 3-monooxygenase: 108789610, TH (108791996).
- Coniferyl alcohol <=> Guaiacyl lignin (R02596, EC 1.11.1.7). Catalysed by peroxiredoxin 6: PRDX6.
- 4-Coumaryl alcohol <=> p-Hydroxyphenyl lignin (R04007, EC 1.11.1.7). Catalysed by peroxiredoxin 6: PRDX6.
- Dimethylallyl diphosphate <=> tRNA containing 6-isopentenyladenosine. Dimethylallyl diphosphate + tRNA adenine <=> Diphosphate + tRNA containing 6-isopentenyladenosine (R01122, EC 2.5.1.75). Catalysed by tRNA dimethylallyltransferase: TRIT1 (108801657).
- Menaquinol <=> 2,3-Epoxymenaquinone. 2,3-Epoxymenaquinone + Gla protein + H2O <=> Menaquinol + Gla protein precursor + CO2 + Oxygen (R09991, EC 4.1.1.90). Catalysed by vitamin K-dependent gamma-carboxylase: GGCX (108786501).
- Menaquinone <=> 2,3-Epoxymenaquinone. 2,3-Epoxymenaquinone + Dithiothreitol <=> Menaquinone + Oxidized dithiothreitol + H2O (R09992, EC 1.17.4.4). Catalysed by vitamin-K-epoxide reductase (warfarin-sensitive): VKORC1L1 (108799191), 108800672.
- Phylloquinone <=> Vitamin K1 epoxide. Phylloquinone + Oxidized dithiothreitol + H2O <=> Vitamin K1 epoxide + Dithiothreitol (R03511, EC 1.17.4.4). Catalysed by vitamin-K-epoxide reductase (warfarin-sensitive): VKORC1L1, 108800672.
- Phylloquinol <=> Vitamin K1 epoxide. Gla protein + Vitamin K1 epoxide + H2O <=> Gla protein precursor + Phylloquinol + CO2 + Oxygen (R05144, EC 4.1.1.90). Catalysed by vitamin K-dependent gamma-carboxylase: GGCX.
- L-Histidine <=> Histamine. L-Histidine <=> Histamine + CO2 (R01167, EC 4.1.1.22). Catalysed by histidine decarboxylase: HDC (108804808).
- 2-Oxoglutarate <=> Succinyl-CoA. 2-Oxoglutarate + CoA + NAD+ <=> Succinyl-CoA + CO2 + NADH + H+ (R08549, EC 1.2.1.105). Catalysed by 2-oxoglutarate dehydrogenase E1 component: OGDH (108785603), OGDHL (108788619); dihydrolipoyl dehydrogenase: 108803439; 2-oxoglutarate dehydrogenase E2 component (dihydrolipoamide succinyltransferase): DLST (108802998).
- L-Glutamate <=> L-Glutamyl 5-phosphate. ATP + L-Glutamate <=> ADP + L-Glutamyl 5-phosphate (R00239, EC 2.7.2.11). Catalysed by delta-1-pyrroline-5-carboxylate synthetase: ALDH18A1 (108791339).
- L-Glutamate <=> N-Acetyl-L-glutamate. Acetyl-CoA + L-Glutamate <=> CoA + N-Acetyl-L-glutamate (R00259, EC 2.3.1.1). Catalysed by N-acetylglutamate synthase: NAGS (108801867).
- Uroporphyrinogen I <=> Coproporphyrinogen I. Uroporphyrinogen I <=> Coproporphyrinogen I + 4 CO2 (R04972, EC 4.1.1.37). Catalysed by uroporphyrinogen decarboxylase: UROD.
- Coproporphyrinogen III <=> Coproporphyrin III. Coproporphyrinogen III + 3 Oxygen <=> Coproporphyrin III + 3 Hydrogen peroxide (R04178, EC 1.3.3.15). Catalysed by protoporphyrinogen/coproporphyrinogen III oxidase: PPOX.
- Heme <=> Biliverdin. Heme + 3 [Reduced NADPH---hemoprotein reductase] + 3 Oxygen <=> Biliverdin + CO + Fe2+ + 3 [Oxidized NADPH---hemoprotein reductase] + 3 H2O (R00311, EC 1.14.14.18). Catalysed by heme oxygenase 1: HMOX1 (108793696); heme oxygenase 2: HMOX2 (108796525).
- Heme <=> Heme O. Heme + H2O + trans,trans-Farnesyl diphosphate <=> Heme O + Diphosphate (R07411, EC 2.5.1.141). Catalysed by heme o synthase: 108784750.
- Heme O <=> Heme A. Heme O + H2O + 2 Acceptor <=> Heme A + 2 Reduced acceptor (R07412, EC 1.17.99.9). Catalysed by heme a synthase: COX15 (108792692).
- 3-Phospho-D-glycerate <=> 3-Phospho-D-glyceroyl phosphate. ATP + 3-Phospho-D-glycerate <=> ADP + 3-Phospho-D-glyceroyl phosphate (R01512, EC 2.7.2.3). Catalysed by phosphoglycerate kinase: PGK1 (108794570).
- 3-Phospho-D-glycerate <=> 3-Phosphonooxypyruvate. 3-Phospho-D-glycerate + NAD+ <=> 3-Phosphonooxypyruvate + NADH + H+ (R01513, EC 1.1.1.95). Catalysed by D-3-phosphoglycerate dehydrogenase / 2-oxoglutarate reductase: PHGDH (108801696).
- L-Serine <=> Pyruvate. L-Serine <=> Pyruvate + Ammonia (R00220, EC 4.3.1.17, 4.3.1.19). Catalysed by threonine dehydratase: 108801539; L-serine/L-threonine ammonia-lyase: SDSL (108790339), SDS (108790416).
- L-Serine <=> O-Phospho-L-serine. O-Phospho-L-serine + H2O <=> L-Serine + Orthophosphate (R00582, EC 3.1.3.3). Catalysed by phosphoserine phosphatase: PSPH (108799189).
- O-Phospho-L-serine <=> 3-Phosphonooxypyruvate. O-Phospho-L-serine + 2-Oxoglutarate <=> 3-Phosphonooxypyruvate + L-Glutamate (R04173, EC 2.6.1.52). Catalysed by phosphoserine aminotransferase: PSAT1 (108800719).
- L-Cystathionine <=> L-Cysteine. L-Cystathionine + H2O <=> L-Cysteine + Ammonia + 2-Oxobutanoate (R01001, EC 4.4.1.1). Catalysed by cystathionine gamma-lyase: CTH (108804937).
- L-Cystathionine <=> L-Homocysteine. L-Cystathionine + H2O <=> L-Homocysteine + Ammonia + Pyruvate (R01286, EC 4.4.1.13). Catalysed by kynurenine---oxoglutarate transaminase / cysteine-S-conjugate beta-lyase / glutamine---phenylpyruvate transaminase: KYAT3 (108791027), KYAT1 (108794311).
- L-Homocysteine <=> L-Methionine. 5-Methyltetrahydrofolate + L-Homocysteine <=> Tetrahydrofolate + L-Methionine (R00946, EC 2.1.1.13). Catalysed by 5-methyltetrahydrofolate--homocysteine methyltransferase: MTR (108792501).
- 2-Oxo-5-methylthiopentanoic acid <=> Homomethionine. 2-Oxo-5-methylthiopentanoic acid + L-Amino acid <=> Homomethionine + 2-Oxo acid (R08622, EC 2.6.1.-). Catalysed by branched-chain amino acid aminotransferase: 108794945, BCAT1.
- L-Homocysteine <=> L-Methionine. Betaine + L-Homocysteine <=> N,N-Dimethylglycine + L-Methionine (R02821, EC 2.1.1.5). Catalysed by betaine-homocysteine S-methyltransferase: 108799975.
- L-Homocysteine <=> L-Methionine. S-Methyl-L-methionine + L-Homocysteine <=> 2 L-Methionine (R11063, EC 2.1.1.10). Catalysed by homocysteine S-methyltransferase: 108804735.
- D-Glycerate <=> 2-Phospho-D-glycerate. D-Glycerate + ATP <=> 2-Phospho-D-glycerate + ADP (R08572, EC 2.7.1.165). Catalysed by glycerate 2-kinase: GLYCTK (108793425).
- 2-Phospho-D-glycerate <=> Phosphoenolpyruvate. 2-Phospho-D-glycerate <=> Phosphoenolpyruvate + H2O (R00658, EC 4.2.1.11). Catalysed by enolase 1/2/3: ENO1 (108787852), ENO3 (108800605).
- 2-Phospho-D-glycerate <=> 3-Phospho-D-glycerate (R01518, EC 5.4.2.11). Catalysed by 2,3-bisphosphoglycerate-dependent phosphoglycerate mutase: PGAM2 (108785595), PGAM1 (108800789); bisphosphoglycerate/phosphoglycerate mutase: BPGM (108792024).
- Ammonia <=> L-Glutamine. L-Glutamine + H2O <=> L-Glutamate + Ammonia (R00256, EC 3.5.1.2, 6.3.5.5). Catalysed by glutaminase: GLS2 (108791514), 108798857; carbamoyl-phosphate synthase / aspartate carbamoyltransferase / dihydroorotase: CAD.
- L-Proline <=> (S)-1-Pyrroline-5-carboxylate. L-Proline + NAD+ <=> (S)-1-Pyrroline-5-carboxylate + NADH + H+ (R01248, EC 1.5.1.2). Catalysed by pyrroline-5-carboxylate reductase: PYCR1 (108791321), PYCR3 (108800386).
- L-Proline <=> (S)-1-Pyrroline-5-carboxylate. L-Proline + NADP+ <=> (S)-1-Pyrroline-5-carboxylate + NADPH + H+ (R01251, EC 1.5.1.2). Catalysed by pyrroline-5-carboxylate reductase: PYCR1, PYCR3.
- L-Proline <=> (S)-1-Pyrroline-5-carboxylate. L-Proline + Quinone <=> (S)-1-Pyrroline-5-carboxylate + Hydroquinone (R01253, EC 1.5.5.2). Catalysed by proline dehydrogenase: 108798104.
- ATP + Glycerol <=> ADP + sn-Glycerol 3-phosphate (R00847, EC 2.7.1.30). Catalysed by glycerol kinase: GK (108790771).
- ATP + Glycerone <=> ADP + Glycerone phosphate (R01011, EC 2.7.1.29). Catalysed by triose/dihydroxyacetone kinase / FAD-AMP lyase (cyclizing): TKFC (108794171).
- ADP <=> ATP. ATP + H2O <=> ADP + Orthophosphate (R00086, EC 3.6.1.15, 3.6.1.5, 3.6.1.-). Catalysed by adenosinetriphosphatase: ENTPD2 (108797124); apyrase: 108787246, 108787250, ENTPD1 (108788349), ENTPD3 (108792068); nucleoside-triphosphatase: NTPCR (108801483).
- ATP + 1-Acylglycerol <=> ADP + 1-Acyl-sn-glycerol 3-phosphate (R02757, EC 2.7.1.94). Catalysed by acylglycerol kinase: AGK (108793038).
- Links 1-Acylglycerol and Glycerol. 1-Acylglycerol + H2O <=> Glycerol + Fatty acid (R01351, EC 3.1.1.23). Catalysed by acylglycerol lipase: MGLL (108784983); abhydrolase domain-containing protein 16A: ABHD16A (108790385).
- Links Glycerol and D-Glyceraldehyde. Glycerol + NAD+ <=> D-Glyceraldehyde + NADH + H+ (R01036, EC 1.1.1.21). Catalysed by aldehyde reductase: AKR1B1 (108789955).
- Links D-Glyceraldehyde and D-Glycerate. D-Glyceraldehyde + NAD+ + H2O <=> D-Glycerate + NADH + H+ (R01752, EC 1.2.1.3). Catalysed by aldehyde dehydrogenase (NAD+): ALDH2, ALDH3A2, ALDH1B1, ALDH16A1; aldehyde dehydrogenase family 9 member A1: ALDH9A1; aldehyde dehydrogenase family 7 member A1: ALDH7A1.
- Links Glycerol and Triacylglycerol. Glycerol + Fatty acid <=> Triacylglycerol (R01350, EC 3.1.1.34). Catalysed by lipoprotein lipase: LPL (108804916).
- Links Triacylglycerol and 1,2-Diacyl-sn-glycerol. Triacylglycerol + H2O <=> 1,2-Diacyl-sn-glycerol + Fatty acid (R02250, EC 3.1.1.3). Catalysed by bile salt-stimulated lipase: 108793318, 108793322; patatin-like phospholipase domain-containing protein 3: 108784582; pancreatic triacylglycerol lipase: 108800216; pancreatic lipase-related protein 1: 108800215; patatin-like phospholipase domain-containing protein 2: PNPLA2 (108794583); hepatic triacylglycerol lipase: LIPC (108789822); endothelial lipase: LIPG (108790697).
- 1,2-Diacyl-sn-glycerol <=> Phosphatidate. Phosphatidate + H2O <=> 1,2-Diacyl-sn-glycerol + Orthophosphate (R02239, EC 3.1.3.4). Catalysed by phospholipid phosphatase: PLPP3 (108788162), PLPP2 (108791241), 108791487, PLPP1 (108796685); phosphatidate phosphatase LPIN: LPIN2 (108784937), 108787967, LPIN1 (108788601); diacylglycerol diphosphate phosphatase / phosphatidate phosphatase: PLPP4 (108795391), PLPP5 (108800419).
- Phosphatidylserine <=> Phosphatidylethanolamine. Phosphatidylserine <=> Phosphatidylethanolamine + CO2 (R02055, EC 4.1.1.65). Catalysed by phosphatidylserine decarboxylase: PISD (108787792).
- Phosphatidylethanolamine <=> Phosphatidate. Phosphatidylethanolamine + H2O <=> Ethanolamine + Phosphatidate (R02051, EC 3.1.4.4). Catalysed by phospholipase D1/2: PLD1 (108784828), 108800202; phospholipase D3/4: PLD3 (108794084).
- Phosphatidate <=> CDP-diacylglycerol. CTP + Phosphatidate <=> Diphosphate + CDP-diacylglycerol (R01799, EC 2.7.7.41). Catalysed by phosphatidate cytidylyltransferase: 108796139, CDS2 (108800173), 108804443.
- Phosphatidylcholine <=> Phosphatidate. Phosphatidylcholine + H2O <=> Phosphatidate + Choline (R01310, EC 3.1.4.4). Catalysed by phospholipase D1/2: PLD1, 108800202; phospholipase D3/4: PLD3.
- Phosphatidate <=> 1-Acyl-sn-glycerol 3-phosphate. Phosphatidate + CoA <=> 1-Acyl-sn-glycerol 3-phosphate + Acyl-CoA (R02241, EC 2.3.1.51). Catalysed by lysophosphatidate acyltransferase: AGPAT1 (108786548), AGPAT2 (108790233), 108795775; lysocardiolipin and lysophospholipid acyltransferase: LCLAT1 (108796714); lysophospholipid acyltransferase 1/2: MBOAT1 (108786393), 108786629, MBOAT2 (108789864); lysophosphatidic acid acyltransferase / lysophosphatidylinositol acyltransferase: AGPAT4 (108795047), AGPAT3 (108803654); lysophosphatidiate acyltransferase: 108796165, 108801115.
- 1,2-Diacyl-sn-glycerol <=> Phosphatidate. ATP + 1,2-Diacyl-sn-glycerol <=> ADP + Phosphatidate (R02240, EC 2.7.1.107). Catalysed by diacylglycerol kinase (ATP): DGKE (108785070), DGKB (108788015), DGKI (108788726), DGKH (108790251), DGKA (108790519), DGKD (108793043), DGKQ (108796650), DGKZ (108797321).
- Links Triacylglycerol and 1,2-Diacyl-sn-glycerol. Triacylglycerol + CoA <=> 1,2-Diacyl-sn-glycerol + Acyl-CoA (R02251, EC 2.3.1.20). Catalysed by diacylglycerol O-acyltransferase 1: DGAT1 (108799410); diacylglycerol O-acyltransferase 2: 108785624, DGAT2 (108792522), MOGAT3 (108795426), 108796935.
- Phosphatidylcholine <=> (9Z,12Z,15Z)-Octadecatrienoic acid. Phosphatidylcholine + H2O <=> 1-Acyl-sn-glycero-3-phosphocholine + (9Z,12Z,15Z)-Octadecatrienoic acid (R07859, EC 3.1.1.4). Catalysed by secretory phospholipase A2: PROCA1 (108785849), PLA2G3 (108786243), PLA2G1B (108787770), 108791727, 108797108, PLA2G12A (108798204), PLA2G12B (108799534), 108801127; cytosolic phospholipase A2: PLA2G4F (108789293), 108789917, 108793921, PLA2G4A (108798704); calcium-independent phospholipase A2: PLA2G6 (108799210); HRAS-like suppressor 3: 108794251.
- Phosphatidylcholine <=> (9Z,12Z,15Z)-Octadecatrienoic acid. Phosphatidylcholine + H2O <=> 2-Acyl-sn-glycero-3-phosphocholine + (9Z,12Z,15Z)-Octadecatrienoic acid (R07860, EC 3.1.1.32). Catalysed by HRAS-like suppressor 3: 108794251.
- Phosphatidylethanolamine <=> 1,2-Diacyl-sn-glycerol. Phosphatidylethanolamine + H2O <=> 1,2-Diacyl-sn-glycerol + Ethanolamine phosphate (R02052, EC 3.1.4.62). Catalysed by sphingomyelin synthase / ceramide phosphoethanolamine synthase / phosphatidylethanolamine phospholipase C: SGMS2 (108785425), SGMS1 (108794033); ceramide phosphoethanolamine synthase / phosphatidylethanolamine phospholipase C: SAMD8 (108788401).
- Phosphatidylethanolamine <=> Phosphatidyl-N-methylethanolamine. S-Adenosyl-L-methionine + Phosphatidylethanolamine <=> S-Adenosyl-L-homocysteine + Phosphatidyl-N-methylethanolamine (R02056, EC 2.1.1.17). Catalysed by phosphatidylethanolamine/phosphatidyl-N-methylethanolamine N-methyltransferase: PEMT (108788740).
- Phosphatidyl-N-methylethanolamine <=> Phosphatidyl-N-dimethylethanolamine. S-Adenosyl-L-methionine + Phosphatidyl-N-methylethanolamine <=> S-Adenosyl-L-homocysteine + Phosphatidyl-N-dimethylethanolamine (R03424, EC 2.1.1.71). Catalysed by phosphatidylethanolamine/phosphatidyl-N-methylethanolamine N-methyltransferase: PEMT.
- Phosphatidyl-N-dimethylethanolamine <=> Phosphatidylcholine. S-Adenosyl-L-methionine + Phosphatidyl-N-dimethylethanolamine <=> S-Adenosyl-L-homocysteine + Phosphatidylcholine (R01320, EC 2.1.1.71). Catalysed by phosphatidylethanolamine/phosphatidyl-N-methylethanolamine N-methyltransferase: PEMT.
- Phosphatidylethanolamine <=> 1,2-Diacyl-sn-glycerol. CDP-ethanolamine + 1,2-Diacyl-sn-glycerol <=> CMP + Phosphatidylethanolamine (R02057, EC 2.7.8.1). Catalysed by ethanolaminephosphotransferase: 108792229, SELENOI (108802987); choline/ethanolamine phosphotransferase: CEPT1 (108804882).
- Phosphatidylserine <=> Phosphatidylethanolamine. Phosphatidylethanolamine + L-Serine <=> Phosphatidylserine + Ethanolamine (R07376, EC 2.7.8.29). Catalysed by phosphatidylserine synthase 2: PTDSS2 (108797710).
- ADP <=> ATP. ATP + NDP <=> ADP + Nucleoside triphosphate (R00331, EC 2.7.4.6). Catalysed by nucleoside-diphosphate kinase: NME3 (108783719), NME7 (108787689), 108789170, NME6 (108790472), NME4 (108791060); adenylate/nucleoside-diphosphate kinase: AK9 (108802107).
- L-Ornithine <=> L-Glutamate 5-semialdehyde. L-Ornithine + 2-Oxoglutarate <=> L-Glutamate 5-semialdehyde + L-Glutamate (R00667, EC 2.6.1.13). Catalysed by ornithine--oxo-acid transaminase: OAT (108784795).
- L-Glutamate 5-semialdehyde <=> L-Glutamyl 5-phosphate. L-Glutamate 5-semialdehyde + Orthophosphate + NADP+ <=> L-Glutamyl 5-phosphate + NADPH + H+ (R03313, EC 1.2.1.41). Catalysed by delta-1-pyrroline-5-carboxylate synthetase: ALDH18A1.
- L-Ornithine <=> Putrescine. L-Ornithine <=> Putrescine + CO2 (R00670, EC 4.1.1.17). Catalysed by ornithine decarboxylase: ODC1 (108789525), 108793530.
- N-Methylputrescine <=> 1-Methylpyrrolinium. N-Methylputrescine + Oxygen + H+ <=> 1-Methylpyrrolinium + Hydrogen peroxide + Ammonia (R04027, EC 1.4.3.21). Catalysed by primary-amine oxidase: 108793520.
- S-Adenosylmethioninamine + Putrescine <=> Spermidine. S-Adenosylmethioninamine + Putrescine <=> 5'-Methylthioadenosine + Spermidine (R01920, EC 2.5.1.16). Catalysed by spermidine synthase: SRM (108789095).
- sn-Glycerol 3-phosphate <=> Glycerone phosphate. sn-Glycerol 3-phosphate + NAD+ <=> Glycerone phosphate + NADH + H+ (R00842, EC 1.1.1.8). Catalysed by glycerol-3-phosphate dehydrogenase (NAD+): GPD1 (108789981), GPD1L (108792875), 108803050.
- sn-Glycerol 3-phosphate <=> Glycerone phosphate. sn-Glycerol 3-phosphate + FAD <=> Glycerone phosphate + FADH2 (R00848, EC 1.1.5.3). Catalysed by glycerol-3-phosphate dehydrogenase: GPD2 (108784354).
- sn-Glycerol 3-phosphate <=> 1-Acyl-sn-glycerol 3-phosphate. sn-Glycerol 3-phosphate + Acyl-CoA <=> 1-Acyl-sn-glycerol 3-phosphate + CoA (R00851, EC 2.3.1.15). Catalysed by glycerol-3-phosphate O-acyltransferase 1/2: GPAT2 (108797678), GPAM (108802399); glycerol-3-phosphate O-acyltransferase 3/4: GPAT4 (108792828), GPAT3 (108794865).
- D-Ribulose 5-phosphate <=> D-Xylulose 5-phosphate (R01529, EC 5.1.3.1). Catalysed by ribulose-phosphate 3-epimerase: RPE (108794426).
- 4-Hydroxy-3-polyprenylbenzoate <=> 3,4-Dihydroxy-5-polyprenylbenzoate. 4-Hydroxy-3-polyprenylbenzoate + 2 Reduced [2Fe-2S] ferredoxin + Oxygen + 2 H+ <=> 3,4-Dihydroxy-5-polyprenylbenzoate + 2 Oxidized [2Fe-2S] ferredoxin + H2O (R08770, EC 1.14.15.45). Catalysed by 4-hydroxy-3-polyprenylbenzoate 5-hydroxylase / 2-methoxy-6-polyprenylphenol 4-hydroxylase: COQ6 (108802468).
- 3,4-Dihydroxy-5-polyprenylbenzoate <=> 3-Methoxy-4-hydroxy-5-polyprenylbenzoate. 3,4-Dihydroxy-5-polyprenylbenzoate + S-Adenosyl-L-methionine <=> 3-Methoxy-4-hydroxy-5-polyprenylbenzoate + S-Adenosyl-L-homocysteine (R08771, EC 2.1.1.114). Catalysed by polyprenyldihydroxybenzoate methyltransferase / 3-demethylubiquinol 3-O-methyltransferase: 108793957.
- 3-Methoxy-4-hydroxy-5-polyprenylbenzoate <=> 2-Polyprenyl-6-methoxyphenol. 3-Methoxy-4-hydroxy-5-polyprenylbenzoate <=> 2-Polyprenyl-6-methoxyphenol + CO2 (R08772, EC 4.1.1.130). Catalysed by 4-hydroxy-3-methoxy-5-polyprenylbenzoate decarboxylase: COQ4 (108787254).
- 2-Polyprenyl-6-methoxyphenol <=> 2-Polyprenyl-6-methoxy-1,4-benzoquinone. 2-Polyprenyl-6-methoxyphenol + Oxygen <=> 2-Polyprenyl-6-methoxy-1,4-benzoquinone + H2O (R08773, EC 1.14.13.-). Catalysed by 4-hydroxy-3-polyprenylbenzoate 5-hydroxylase / 2-methoxy-6-polyprenylphenol 4-hydroxylase: COQ6.
- 2-Polyprenyl-6-methoxy-1,4-benzoquinone <=> 2-Polyprenyl-3-methyl-6-methoxy-1,4-benzoquinone. 2-Polyprenyl-6-methoxy-1,4-benzoquinone + S-Adenosyl-L-methionine <=> 2-Polyprenyl-3-methyl-6-methoxy-1,4-benzoquinone + S-Adenosyl-L-homocysteine (R08774). Catalysed by 2-methoxy-6-polyprenyl-1,4-benzoquinol methylase: COQ5.
- 2-Polyprenyl-3-methyl-6-methoxy-1,4-benzoquinone <=> 2-Polyprenyl-3-methyl-5-hydroxy-6-methoxy-1,4-benzoquinone. 2-Polyprenyl-3-methyl-6-methoxy-1,4-benzoquinone + Reduced acceptor + Oxygen <=> 2-Polyprenyl-3-methyl-5-hydroxy-6-methoxy-1,4-benzoquinone + Acceptor + H2O (R08775, EC 1.14.13.-). Catalysed by 3-demethoxyubiquinol 3-hydroxylase: COQ7.
- 2-Polyprenyl-3-methyl-5-hydroxy-6-methoxy-1,4-benzoquinone <=> Ubiquinone. 2-Polyprenyl-3-methyl-5-hydroxy-6-methoxy-1,4-benzoquinone + S-Adenosyl-L-methionine <=> Ubiquinone + S-Adenosyl-L-homocysteine (R08781, EC 2.1.1.64). Catalysed by polyprenyldihydroxybenzoate methyltransferase / 3-demethylubiquinol 3-O-methyltransferase: 108793957.
- 2-Polyprenyl-3-methyl-6-methoxy-1,4-benzoquinone <=> 2-Polyprenyl-3-methyl-5-hydroxy-6-methoxy-1,4-benzoquinone. 2-Polyprenyl-3-methyl-6-methoxy-1,4-benzoquinone + NADH + Oxygen <=> 2-Polyprenyl-3-methyl-5-hydroxy-6-methoxy-1,4-benzoquinone + NAD+ + H2O (R13408, EC 1.14.13.253). Catalysed by 3-demethoxyubiquinone 3-hydroxylase (NADH): COQ7.
- D-Fructose 6-phosphate <=> D-Fructose 1,6-bisphosphate. ATP + D-Fructose 6-phosphate <=> ADP + D-Fructose 1,6-bisphosphate (R00756, EC 2.7.1.11). Catalysed by 6-phosphofructokinase 1: PFKL (108791506), PFKM (108793563), PFKP (108797981).
- D-Fructose 1,6-bisphosphate <=> Glycerone phosphate + D-Glyceraldehyde 3-phosphate (R01068, EC 4.1.2.13). Catalysed by fructose-bisphosphate aldolase, class I: ALDOC (108785862), ALDOA (108789146), 108792744, 108803299.
- D-Glyceraldehyde 3-phosphate <=> Glycerone phosphate (R01015, EC 5.3.1.1). Catalysed by triosephosphate isomerase (TIM): TPI1 (108796001).
- D-Glyceraldehyde 3-phosphate <=> 3-Phospho-D-glyceroyl phosphate. D-Glyceraldehyde 3-phosphate + Orthophosphate + NAD+ <=> 3-Phospho-D-glyceroyl phosphate + NADH + H+ (R01061, EC 1.2.1.12). Catalysed by glyceraldehyde 3-phosphate dehydrogenase (phosphorylating): GAPDH (108784413).
- D-Glyceraldehyde 3-phosphate + D-Fructose 6-phosphate <=> D-Erythrose 4-phosphate + D-Xylulose 5-phosphate. D-Fructose 6-phosphate + D-Glyceraldehyde 3-phosphate <=> D-Erythrose 4-phosphate + D-Xylulose 5-phosphate (R01067, EC 2.2.1.1). Catalysed by transketolase: 108784492, 108803031.
- D-Glyceraldehyde 3-phosphate + Sedoheptulose 7-phosphate <=> D-Xylulose 5-phosphate + D-Ribose 5-phosphate. Sedoheptulose 7-phosphate + D-Glyceraldehyde 3-phosphate <=> D-Ribose 5-phosphate + D-Xylulose 5-phosphate (R01641, EC 2.2.1.1). Catalysed by transketolase: 108784492, 108803031.
- D-Ribose 5-phosphate <=> 5-Phospho-alpha-D-ribose 1-diphosphate. ATP + D-Ribose 5-phosphate <=> AMP + 5-Phospho-alpha-D-ribose 1-diphosphate (R01049, EC 2.7.6.1). Catalysed by ribose-phosphate pyrophosphokinase: PRPS2 (108794928), PRPS1 (108805047).
- D-Ribose 5-phosphate <=> D-Ribulose 5-phosphate (R01056, EC 5.3.1.6). Catalysed by ribose 5-phosphate isomerase A: RPIA (108794953).
- D-Glyceraldehyde 3-phosphate + Sedoheptulose 7-phosphate <=> D-Erythrose 4-phosphate + D-Fructose 6-phosphate. Sedoheptulose 7-phosphate + D-Glyceraldehyde 3-phosphate <=> D-Erythrose 4-phosphate + D-Fructose 6-phosphate (R08575, EC 2.2.1.2). Catalysed by transaldolase: TALDO1 (108786690).
- D-Fructose 6-phosphate <=> D-Fructose 1,6-bisphosphate. D-Fructose 1,6-bisphosphate + H2O <=> D-Fructose 6-phosphate + Orthophosphate (R00762, EC 3.1.3.11). Catalysed by fructose-1,6-bisphosphatase I: 108788139, 108788143.
- L-2-Aminoadipate <=> 2-Oxoadipate. L-2-Aminoadipate + 2-Oxoglutarate <=> 2-Oxoadipate + L-Glutamate (R01939, EC 2.6.1.39). Catalysed by kynurenine/2-aminoadipate aminotransferase: AADAT (108789894).
- 2-Oxoadipate <=> Glutaryl-CoA. 2-Oxoadipate + CoA + NAD+ <=> Glutaryl-CoA + CO2 + NADH + H+ (R01933, EC 1.2.1.-). Catalysed by dihydrolipoyl dehydrogenase: 108803439; 2-oxoglutarate dehydrogenase E2 component (dihydrolipoamide succinyltransferase): DLST; 2-oxoadipate dehydrogenase E1 component: DHTKD1 (108784821).
- Glutaryl-CoA <=> Crotonoyl-CoA. Glutaryl-CoA + Electron-transferring flavoprotein <=> Crotonoyl-CoA + Reduced electron-transferring flavoprotein + CO2 (R02488, EC 1.3.8.6). Catalysed by glutaryl-CoA dehydrogenase: GCDH (108801526).
- L-2-Aminoadipate 6-semialdehyde <=> N6-(L-1,3-Dicarboxypropyl)-L-lysine. N6-(L-1,3-Dicarboxypropyl)-L-lysine + NAD+ + H2O <=> L-Glutamate + L-2-Aminoadipate 6-semialdehyde + NADH + H+ (R02313, EC 1.5.1.9). Catalysed by alpha-aminoadipic semialdehyde synthase: AASS (108788040).
- N6-(L-1,3-Dicarboxypropyl)-L-lysine <=> L-Lysine. N6-(L-1,3-Dicarboxypropyl)-L-lysine + NADP+ + H2O <=> L-Lysine + 2-Oxoglutarate + NADPH + H+ (R00716, EC 1.5.1.8). Catalysed by alpha-aminoadipic semialdehyde synthase: AASS.
